Glycolysis / Gluconeogenesis in an organism or community that the file does not name
Subsystem of workspaceTestingODEs20thAug (franciscozorrilla/Chalmers-iGEM2018), a genome-scale metabolic model of an organism or community that the file does not name. It holds 42 reactions.

- glucose-6-phosphate + H2O <=> glucose + Pi in the endoplasmic reticulum. HMR_4521 (EC 3.1.3.9), no gene assigned.
- CoA + NAD+ + pyruvate <=> acetyl-CoA + CO2 + H+ + NADH in the mitochondria. HMR_4137 (EC 1.2.4.1, 2.3.1.12, 1.8.1.4, 1.2.1.51), no gene assigned.
- acetate + ATP + CoA <=> acetyl-CoA + AMP + PPi in the mitochondria. HMR_4099 (EC 6.2.1.1), no gene assigned.
- CoA + S-acetyldihydrolipoamide <=> acetyl-CoA + dihydrolipoamide in the mitochondria. HMR_6412 (EC 2.3.1.12), no gene assigned.
- ethanol + NAD+ <=> acetaldehyde + H+ + NADH in the cytosol. HMR_3905 (EC 1.1.1.1), no gene assigned.
- ethanol + NADP+ <=> acetaldehyde + H+ + NADPH in the cytosol. HMR_3907 (EC 1.1.1.2), no gene assigned.
- acetaldehyde + H2O + NADP+ <=> acetate + H+ + NADPH in the cytosol. HMR_4283 (EC 1.2.1.5), no gene assigned.
- acetate + ATP + CoA <=> acetyl-CoA + AMP + PPi in the cytosol. HMR_4097 (EC 6.2.1.1), no gene assigned.
- acetyl adenylate + CoA <=> acetyl-CoA + AMP in the cytosol. HMR_4108 (EC 6.2.1.1), no gene assigned.
- acetate + ATP <=> acetyl adenylate + PPi in the cytosol. HMR_4133 (EC 6.2.1.1), no gene assigned.
- ethanol + H2O2 <=> acetaldehyde + 2 H2O in the peroxisome. HMR_8360 (EC 1.11.1.6), no gene assigned.
- acetaldehyde + H2O + NAD+ <=> acetate + H+ + NADH in the mitochondria. HMR_8357 (EC 1.2.1.3), no gene assigned.
- H2O + methylglyoxal + NADP+ <=> H+ + NADPH + pyruvate in the cytosol. HMR_4360 (EC 1.2.1.49), no gene assigned.
- ADP + PEP <=> ATP + pyruvate in the cytosol. HMR_4358 (EC 2.7.1.40), no gene assigned.
- PEP + UDP <=> pyruvate + UTP in the cytosol. HMR_4210 (EC 2.7.1.40), no gene assigned.
- CDP + PEP <=> CTP + pyruvate in the cytosol. HMR_4193 (EC 2.7.1.40), no gene assigned.
- GDP + PEP <=> GTP + pyruvate in the cytosol. HMR_4171 (EC 2.7.1.40), no gene assigned.
- dADP + PEP <=> dATP + pyruvate in the cytosol. HMR_4421 (EC 2.7.1.40), no gene assigned.
- dGDP + PEP <=> dGTP + pyruvate in the cytosol. HMR_4573 (EC 2.7.1.40), no gene assigned.
- dTDP + PEP <=> dTTP + pyruvate in the cytosol. HMR_6627 (EC 2.7.1.40), no gene assigned.
- H+ + NADH + pyruvate <=> L-lactate + NAD+ in the cytosol. HMR_4388 (EC 1.1.1.27), no gene assigned.
- fructose-6-phosphate + UTP <=> fructose-1,6-bisphosphate + UDP in the cytosol. HMR_4301 (EC 2.7.1.11), no gene assigned.
- ATP + fructose-6-phosphate <=> ADP + fructose-1,6-bisphosphate in the cytosol. HMR_4379 (EC 2.7.1.11), no gene assigned.
- fructose-1,6-bisphosphate + H2O <=> fructose-6-phosphate + Pi in the cytosol. HMR_4377 (EC 3.1.3.11), no gene assigned.
- glucose-6-phosphate <=> fructose-6-phosphate in the cytosol. HMR_4381 (EC 5.3.1.9), no gene assigned.
- beta-D-glucose-6-phosphate <=> fructose-6-phosphate in the cytosol. Beta-D-Glucose 6-Phosphate Ketol-Isomerase (EC 5.3.1.9), no gene assigned.
- fructose-1,6-bisphosphate <=> DHAP + GAP in the cytosol. HMR_4375 (EC 4.1.2.13), no gene assigned.
- DHAP <=> GAP in the cytosol. HMR_4391 (EC 5.3.1.1), no gene assigned.
- GAP + NAD+ + Pi <=> 1,3-bisphospho-D-glycerate + H+ + NADH in the cytosol. HMR_4373 (EC 1.2.1.12), no gene assigned.
- 1,3-bisphospho-D-glycerate + ADP <=> 3-phospho-D-glycerate + ATP in the cytosol. HMR_4368 (EC 2.7.2.3), no gene assigned.
- 1,3-bisphospho-D-glycerate + H2O <=> 3-phospho-D-glycerate + Pi in the cytosol. HMR_4370 (EC 3.6.1.7), no gene assigned.
- 2,3-bisphospho-D-glycerate + H2O <=> 3-phospho-D-glycerate + Pi in the cytosol. HMR_4372 (EC 3.1.3.13), no gene assigned.
- 3-phospho-D-glycerate <=> 2-phospho-D-glycerate in the cytosol. HMR_4365 (EC 5.4.2.1, 5.4.2.4), no gene assigned.
- 2-phospho-D-glycerate <=> H2O + PEP in the cytosol. HMR_4363 (EC 4.2.1.11), no gene assigned.
- 1,3-bisphospho-D-glycerate <=> 2,3-bisphospho-D-glycerate in the cytosol. HMR_4371 (EC 5.4.2.1, 5.4.2.4), no gene assigned.
- lipoamide + pyruvate <=> CO2 + S-acetyldihydrolipoamide in the mitochondria. HMR_6410 (EC 1.2.4.1), no gene assigned.
- glucose-1-phosphate <=> glucose-6-phosphate in the cytosol. HMR_4396 (EC 5.4.2.2, 5.4.2.5, 5.4.2.6, 5.2.2.2), no gene assigned.
- ATP + glucose <=> ADP + glucose-6-phosphate in the cytosol. HMR_4394 (EC 2.7.1.1, 2.7.1.2, 2.7.1.147), no gene assigned.
- beta-D-glucose-6-phosphate <=> glucose-6-phosphate in the cytosol. Alpha-D-Glucose 6-Phosphate Ketol-Isomerase (EC 5.3.1.9), no gene assigned.
- beta-D-glucose <=> glucose in the cytosol. HMR_7745 (EC 5.1.3.3), no gene assigned.
- ATP + beta-D-glucose <=> ADP + beta-D-glucose-6-phosphate in the cytosol. HMR_7746 (EC 2.7.1.1, 2.7.1.2), no gene assigned.
- ADP + beta-D-glucose <=> AMP + beta-D-glucose-6-phosphate in the cytosol. HMR_7747 (EC 2.7.1.147), no gene assigned.